A KEGG organism pathway
Organism: Turicibacter sp. KK003 (Prokaryotes > Bacteria > other Bacillota > Turicibacter)
The steps and any description are KEGG's general ones. This genome's genes are matched to them by orthology.
Only part of this genome's gene assignments is listed here.

Reactions
Ammonia => L-Glutamine. ATP + L-Glutamate + Ammonia <=> ADP + Orthophosphate + L-Glutamine (R00253, EC 6.3.1.2). Catalysed by glutamine synthetase: glnA (VXM77_01330).
L-Glutamate <=> Ammonia. L-Glutamate + NADP+ + H2O <=> 2-Oxoglutarate + Ammonia + NADPH + H+ (R00248, EC 1.4.1.13). Catalysed by glutamate synthase (NADPH) large chain: gltB (VXM77_09685).
L-Glutamine => L-Glutamate. 2 L-Glutamate + NADP+ <=> L-Glutamine + 2-Oxoglutarate + NADPH + H+ (R00114, EC 1.4.1.13). Catalysed by glutamate synthase (NADPH) large chain: gltB.
Hydroxylamine => Ammonia. Ammonia + NAD+ + H2O <=> Hydroxylamine + NADH + H+ (R00143, EC 1.7.99.1). Catalysed by hydroxylamine reductase: hcp (VXM77_06415).

Name of this pathway: Nitrogen metabolism - Turicibacter sp. KK003
KEGG pathway tuk00910
Class: Metabolism > Energy metabolism

The biological process of the nitrogen cycle is a complex interplay among different microorganisms catalyzing different reactions, where nitrogen is found in various oxidation states ranging from +5 in nitrate to -3 in ammonia. The core nitrogen cycle involves four reduction pathways and two oxidation pathways. Nitrogen fixation is the process of reducing atmospheric molecular nitrogen to ammonia, a biologically useful reduced form incorporated into amino acids and other vital compounds. The ability of fixing atmospheric nitrogen by the nitrogenase enzyme complex is present in restricted prokaryotes (diazotrophs). The other reduction pathways are assimilatory nitrate reduction and dissimilatory nitrate reduction both for conversion to ammonia, and denitrification. Denitrification is a respiration in which nitrate or nitrite is reduced as a terminal electron acceptor under low oxygen or anoxic conditions, producing gaseous nitrogen compounds (N2, NO and N2O) to the atmosphere. The two oxidation pathways are nitrification and anaerobic ammonium oxidation (anammox). Nitrification is the oxidation of ammonia (NH3) with oxygen into nitrite followed by the oxidation of nitrite into nitrate. The first step is performed by ammonia-oxidizing microorganisms (e.g., Nitrosomonas and Nitrosococcus) and the second step by nitrite-oxidizing microorganisms (e.g., Nitrobacter). Anammox is a biochemical process of oxidizing ammonium (NH4+) into dinitrogen gas (N2) using nitrite as an electron acceptor. It occurs in the anammoxosome, a membrane bound compartment inside the cytoplasm, of anammox bacteria (e.g., Planctomycetes).
